One subsystem of AGORA2 Eubacterium siraeum DSM 15702, a genome-scale metabolic model of Eubacterium siraeum DSM 15702, version 2.01: 10 reactions and 11 genes.

1. Hexosaminidase, EC 3.2.1.52
   N,N-diacetylchitobiose + Water <-> 2 N-acetyl-D-glucosamine  (cytosol)
   Genes: 428128.7.peg.2364

2. N-Acetylglucosamine 2-Epimerase, EC 5.1.3.8
   N-acetyl-D-glucosamine <-> N-acetyl-D-mannosamine  (cytosol)
   Genes: 428128.7.peg.970

3. CDPglucose 4,6-hydro-lyase, EC 4.2.1.45
   CDPglucose -> CDP-4-dehydro-6-deoxy-D-glucose + Water  (cytosol)
   Genes: 428128.7.peg.2343

4. Glutamine-Fructose-6-Phosphate Transaminase, EC 2.6.1.16
   D-Fructose 6-phosphate + L-glutamine -> D-Glucosamine 6-phosphate + L-glutamate  (cytosol)
   Genes: 428128.7.1115.peg

5. UDP-N-Acetylglucosamine Diphosphorylase, EC 2.7.7.23
   N-Acetyl-D-glucosamine 1-phosphate + proton + UTP -> Diphosphate + UDP-N-acetyl-alpha-D-glucosamine(2-)  (cytosol)
   Genes: 428128.7.1334_5_4.peg

6. UDP-N-acetylglucosamine 2-epimerase, EC 5.1.3.14
   UDP-N-acetyl-alpha-D-glucosamine(2-) <-> UDP-N-acetyl-D-mannosamine  (cytosol)

7. beta-1,4-N-acetylmannosaminyltransferase, EC 2.4.1.187
   UDP-N-acetyl-D-mannosamine + Undecaprenyl diphospho N-acetyl-glucosamine <-> N-Acetyl-beta-D-mannosaminyl-1,4-N-acetyl-D- glucosaminyldiphosphoundecaprenol + proton + UDP  (cytosol)

8. UDP-N-Acetylglucosamine 4-Epimerase, EC 5.1.3.7
   UDP-N-acetyl-alpha-D-glucosamine(2-) <-> UDP-N-acetyl-D-galactosamine(2-)  (cytosol)
   Genes: 428128.7.peg.2344 or 428128.7.peg.391

9. UDP-N-acetylglucosamine 1-carboxyvinyltransferase (EC 2.5.1.7)
   Phosphoenolpyruvate + UDP-N-acetyl-alpha-D-glucosamine(2-) <-> hydrogenphosphate + UDP-N-acetyl-3-O-(1-carboxyvinyl)-D-glucosamine  (cytosol)
   Genes: 428128.7.peg.2157 or 428128.7.peg.885

10. UDPgalactopyranose mutase, EC 5.4.99.9
   UDP-D-galactose(2-) -> UDP-D-galacto-1,4-furanose  (cytosol)
   Genes: 428128.7.peg.1955 or 428128.7.peg.2346

Genes: 428128.7.peg.970, 428128.7.peg.2364, 428128.7.peg.2343, 428128.7.1115.peg, 428128.7.peg.2344, 428128.7.peg.391, 428128.7.peg.2157, 428128.7.peg.885, 428128.7.1334_5_4.peg, 428128.7.peg.1955, 428128.7.peg.2346

Subsystem: Aminosugar metabolism